Membrane Lipid Metabolism in an organism or community that the file does not name
Subsystem of iJL208 with inactive CHTNDAe (jclachance/iJL208), a genome-scale metabolic model of an organism or community that the file does not name. It holds 17 reactions and 13 genes.

reaction | equation | compartment | EC | gene rule | PMID
Phosphatidate cytidylyltransferase (C18:0,C18:0) | CTP + H+ + 1,2-dioctadecanoyl-sn-glycerol 3-phosphate/Phosphatidic acid → CDPdiacylglycerol + Diphosphate | cytosol | - | cdsA | -
CDP-diacylglycerol: myo-inositol 3-phosphatidyltransferase | CDPdiacylglycerol + Myo-Inositol ⇌ CMP + 2 H+ + 1-Phosphatidyl-D-myo-inositol | cytosol | - | - | -
Phosphatidylinositol kinase (Lumped Mesoplama florum) | 3 ATP + 1-Phosphatidyl-D-myo-inositol → 3 ADP + 3 H+ + Phosphatidylinositol 3,4,5-triphosphate | cytosol | - | Mfl616 | -
Lysophospholipase (Mesoplama florum) | H2O + Phosphatidylinositol 3,4,5-triphosphate → H+ + LysoPhosphatidylinositol 3,4,5-triphosphate + Octadecanoate (n-C18:0) | cytosol | - | Mfl099 or Mfl315 or Mfl325 or Mfl474 | -
Acyl-[acyl-carrier-protein] synthetase (n-C18:0) | acyl carrier protein + ATP + Octadecanoate (n-C18:0) ⇌ AMP + Octadecanoyl-ACP (n-C18:0ACP) + Diphosphate | cytosol | 6.2.1.20 | Mfl607 | -
Diacylglycerol acyltransferase | 1,2-Diacyl-sn-glycerol + Octadecanoyl-ACP (n-C18:0ACP) ⇌ acyl carrier protein + Triacylglycerol (Mesoplasma florum) | cytosol | - | - | -
[acyl-carrier-protein] phosphodiesterase | acyl carrier protein + H2O → apoprotein + H+ + Pantetheine 4'-phosphate | cytosol | 3.1.4.14 | acpD | -
acyl-carrier protein synthase | apoprotein + CoA → acyl carrier protein + H+ + Adenosine 3',5'-bisphosphate | cytosol | 2.7.8.7 | acpS | -
Cardiolipin Synthase | CDPdiacylglycerol + Phosphatidylglycerol → Cardiolipin + CMP + H+ | cytosol | - | Mfl626 | -
Phosphatidylglycerol synthase | CDPdiacylglycerol + Glycerol 3-phosphate → CMP + H+ + Phosphatidylglycerophosphate | cytosol | - | pgsA | -
Phosphatidylglycerol phosphate phosphatase | H2O + Phosphatidylglycerophosphate → Phosphatidylglycerol + Phosphate | cytosol | - | Mfl465 | -
Phosphatidylserine synthase (Mesoplasma florum) | CDPdiacylglycerol + L-Serine → CMP + H+ + Phosphatidylserine | cytosol | - | - | -
Ceramide transport | N-acylsphingosine/Ceramide [cytosol] ⇌ N-acylsphingosine/Ceramide [extracellular space] | several | - | - | -
Choline kinase | ATP + Choline ⇌ ADP + Choline phosphate + H+ | cytosol | 2.7.1.32 | Mfl376 | -
Choline phosphate cytididyltransferase | Choline phosphate + CTP + H+ ⇌ CDPcholine + Diphosphate | cytosol | 2.7.7.15 | - | -
Diacylglycerol cholinephosphotransferase | 1,2-Diacyl-sn-glycerol + CDPcholine ⇌ CMP + H+ + Phosphatidylcholine | cytosol | - | - | -
Sphingomyelin synthase | N-acylsphingosine/Ceramide + Phosphatidylcholine ⇌ 1,2-Diacyl-sn-glycerol + Sphingomyelin betaine | cytosol | - | - | -

Genes: Mfl607, acpS, acpD, cdsA, Mfl376, Mfl626, Mfl099, Mfl315, Mfl325, Mfl474, Mfl465, pgsA, Mfl616